(S)-lactate fermentation to propanoate, acetate and hydrogen in an organism or community that the file does not name
Subsystem of MGYG000308428.gff (ParkinsonLab/ChickenGIT_modeling), a genome-scale metabolic model of an organism or community that the file does not name. It holds 4 reactions and 3 genes.

reaction | equation | compartment | EC | gene rule | PMID
Acetyl-CoA:formate C-acetyltransferase | Pyruvate + CoA -> Acetyl-CoA + Formate | cytosol | 2.3.1.54 | MGYG000308428_78_7306_5102 | -
acetyl-CoA:phosphate acetyltransferase | Phosphate + Acetyl-CoA <-> CoA + Acetylphosphate | cytosol | 2.3.1.8 | MGYG000308428_19_10822_9833 | -
ATP:acetate phosphotransferase | ATP + Acetate <-> ADP + Acetylphosphate | cytosol | 2.7.2.1 | MGYG000308428_19_9769_8573 | -
propanoyl-CoA:formate C-propanoyltransferase | CoA + 2-Oxobutyrate -> Formate + Propionyl-CoA | cytosol | 2.3.1.54 | MGYG000308428_78_7306_5102 | -